A KEGG organism pathway
Organism: Vitreoscilla sp. C1 (Prokaryotes > Bacteria > Betaproteobacteria > Vitreoscilla) (part 1 of 2)
Genes are placed on KEGG's reference pathway by orthology. The organism may not use every step.

Reaction sequence 1
1. Chorismate <=> 4-Hydroxybenzoate. 4-Hydroxybenzoate + Pyruvate <=> Chorismate (R01302, EC 4.1.3.40). Catalysed by chorismate lyase: ADP71_14520.
2. 4-Hydroxybenzoate + all-trans-Polyprenyl diphosphate <=> 4-Hydroxy-3-polyprenylbenzoate. all-trans-Polyprenyl diphosphate + 4-Hydroxybenzoate <=> 4-Hydroxy-3-polyprenylbenzoate + Diphosphate (R05000, EC 2.5.1.39). Catalysed by 4-hydroxybenzoate polyprenyltransferase: ADP71_14500.
3. 4-Hydroxy-3-polyprenylbenzoate <=> 2-Polyprenylphenol. 2-Polyprenylphenol + CO2 <=> 4-Hydroxy-3-polyprenylbenzoate (R04985, EC 4.1.1.98). Catalysed by 4-hydroxy-3-polyprenylbenzoate decarboxylase: ADP71_04390; flavin prenyltransferase: ADP71_09800.
4. 2-Polyprenylphenol <=> 2-Polyprenyl-6-hydroxyphenol. 2-Polyprenylphenol + NADPH + H+ + Oxygen <=> 2-Polyprenyl-6-hydroxyphenol + NADP+ + H2O (R08768, EC 1.14.13.240). Catalysed by 2-polyprenylphenol 6-hydroxylase: ADP71_21010.
5. 2-Polyprenyl-6-hydroxyphenol <=> 2-Polyprenyl-6-methoxyphenol. 2-Polyprenyl-6-hydroxyphenol + S-Adenosyl-L-methionine <=> 2-Polyprenyl-6-methoxyphenol + S-Adenosyl-L-homocysteine (R08769, EC 2.1.1.222). Catalysed by 2-polyprenyl-6-hydroxyphenyl methylase / 3-demethylubiquinone-9 3-methyltransferase: ADP71_04870.
6. 2-Polyprenyl-6-methoxyphenol <=> 2-Methoxy-6-all-trans-polyprenyl-1,4-benzoquinol. 2-Polyprenyl-6-methoxyphenol + Oxygen <=> 2-Methoxy-6-all-trans-polyprenyl-1,4-benzoquinol + H2O (R12658, EC 1.14.13.-). Catalysed by 2-octaprenyl-6-methoxyphenol hydroxylase: ADP71_21000.
7. 2-Methoxy-6-all-trans-polyprenyl-1,4-benzoquinol <=> 5-Methoxy-2-methyl-3-(all-trans-polyprenyl)benzene-1,4-diol. S-Adenosyl-L-methionine + 2-Methoxy-6-all-trans-polyprenyl-1,4-benzoquinol <=> S-Adenosyl-L-homocysteine + 5-Methoxy-2-methyl-3-(all-trans-polyprenyl)benzene-1,4-diol (R09737, EC 2.1.1.201). Catalysed by demethylmenaquinone methyltransferase / 2-methoxy-6-polyprenyl-1,4-benzoquinol methylase: ADP71_16700.
8. 5-Methoxy-2-methyl-3-(all-trans-polyprenyl)benzene-1,4-diol <=> 3-Demethylubiquinol. 5-Methoxy-2-methyl-3-(all-trans-polyprenyl)benzene-1,4-diol + Reduced acceptor + Oxygen <=> 3-Demethylubiquinol + Acceptor + H2O (R12067, EC 1.14.99.60). Catalysed by 3-demethoxyubiquinol 3-hydroxylase: ADP71_08320.
9. 3-Demethylubiquinol <=> Ubiquinol. S-Adenosyl-L-methionine + 3-Demethylubiquinol <=> S-Adenosyl-L-homocysteine + Ubiquinol (R12657, EC 2.1.1.64). Catalysed by 2-polyprenyl-6-hydroxyphenyl methylase / 3-demethylubiquinone-9 3-methyltransferase: ADP71_04870.

Reaction sequence 2 (genes listed for only part of it)
1. 5-Phospho-alpha-D-ribose 1-diphosphate <=> 1-(5-Phospho-D-ribosyl)-ATP. 1-(5-Phospho-D-ribosyl)-ATP + Diphosphate <=> ATP + 5-Phospho-alpha-D-ribose 1-diphosphate (R01071, EC 2.4.2.17). Catalysed by ATP phosphoribosyltransferase: ADP71_29240; ATP phosphoribosyltransferase regulatory subunit: ADP71_01480.
2. 1-(5-Phospho-D-ribosyl)-ATP <=> Phosphoribosyl-AMP. 1-(5-Phospho-D-ribosyl)-ATP + H2O <=> Phosphoribosyl-AMP + Diphosphate (R04035, EC 3.6.1.31). Catalysed by phosphoribosyl-ATP pyrophosphohydrolase: ADP71_20200.
3. Phosphoribosyl-AMP <=> 5-(5-Phospho-D-ribosylaminoformimino)-1-(5-phosphoribosyl)-imidazole-4-carboxamide. Phosphoribosyl-AMP + H2O <=> 5-(5-Phospho-D-ribosylaminoformimino)-1-(5-phosphoribosyl)-imidazole-4-carboxamide (R04037, EC 3.5.4.19). Catalysed by phosphoribosyl-AMP cyclohydrolase: ADP71_20220.
4. 5-(5-Phospho-D-ribosylaminoformimino)-1-(5-phosphoribosyl)-imidazole-4-carboxamide <=> N-(5'-Phospho-D-1'-ribulosylformimino)-5-amino-1-(5''-phospho-D-ribosyl)-4-imidazolecarboxamide (R04640, EC 5.3.1.16). Catalysed by phosphoribosylformimino-5-aminoimidazole carboxamide ribotide isomerase: ADP71_20250.
5. N-(5'-Phospho-D-1'-ribulosylformimino)-5-amino-1-(5''-phospho-D-ribosyl)-4-imidazolecarboxamide <=> D-erythro-1-(Imidazol-4-yl)glycerol 3-phosphate. N-(5'-Phospho-D-1'-ribulosylformimino)-5-amino-1-(5''-phospho-D-ribosyl)-4-imidazolecarboxamide + L-Glutamine <=> D-erythro-1-(Imidazol-4-yl)glycerol 3-phosphate + 1-(5'-Phosphoribosyl)-5-amino-4-imidazolecarboxamide + L-Glutamate (R04558, EC 4.3.2.10). Catalysed by imidazole glycerol-phosphate synthase subunit HisF: ADP71_20230; imidazole glycerol-phosphate synthase subunit HisH: ADP71_20270.
6. D-erythro-1-(Imidazol-4-yl)glycerol 3-phosphate <=> 3-(Imidazol-4-yl)-2-oxopropyl phosphate. Reaction R03457. No gene is listed for this step.
7. 3-(Imidazol-4-yl)-2-oxopropyl phosphate <=> L-Histidinol phosphate. L-Histidinol phosphate + 2-Oxoglutarate <=> 3-(Imidazol-4-yl)-2-oxopropyl phosphate + L-Glutamate (R03243, EC 2.6.1.9). Catalysed by histidinol-phosphate aminotransferase: ADP71_20300, ADP71_33620.
8. L-Histidinol phosphate <=> L-Histidinol. Reaction R03013. No gene is listed for this step.
9. L-Histidinol <=> L-Histidinal. L-Histidinol + NAD+ <=> L-Histidinal + NADH + H+ (R03012, EC 1.1.1.23). Catalysed by histidinol dehydrogenase: ADP71_28600.
10. L-Histidinal <=> L-Histidine. L-Histidinal + H2O + NAD+ <=> L-Histidine + NADH + H+ (R01163, EC 1.1.1.23). Catalysed by histidinol dehydrogenase: ADP71_28600.

Reaction sequence 3
1. Phosphoenolpyruvate + D-Erythrose 4-phosphate <=> 2-Dehydro-3-deoxy-D-arabino-heptonate 7-phosphate. Phosphoenolpyruvate + D-Erythrose 4-phosphate + H2O <=> 2-Dehydro-3-deoxy-D-arabino-heptonate 7-phosphate + Orthophosphate (R01826, EC 2.5.1.54). Catalysed by 3-deoxy-7-phosphoheptulonate synthase: ADP71_29550; 3-deoxy-7-phosphoheptulonate synthase: ADP71_10540.
2. 2-Dehydro-3-deoxy-D-arabino-heptonate 7-phosphate <=> 3-Dehydroquinate. 2-Dehydro-3-deoxy-D-arabino-heptonate 7-phosphate <=> 3-Dehydroquinate + Orthophosphate (R03083, EC 4.2.3.4). Catalysed by 3-dehydroquinate synthase: ADP71_22320.
3. 3-Dehydroquinate <=> 3-Dehydroshikimate. 3-Dehydroquinate <=> 3-Dehydroshikimate + H2O (R03084, EC 4.2.1.10). Catalysed by 3-dehydroquinate dehydratase II: ADP71_16730.
4. 3-Dehydroshikimate <=> Shikimate. Shikimate + NADP+ <=> 3-Dehydroshikimate + NADPH + H+ (R02413, EC 1.1.1.25). Catalysed by shikimate dehydrogenase: ADP71_10790.
5. Shikimate <=> Shikimate 3-phosphate. ATP + Shikimate <=> ADP + Shikimate 3-phosphate (R02412, EC 2.7.1.71). Catalysed by shikimate kinase: ADP71_22310.
6. Shikimate 3-phosphate <=> 5-O-(1-Carboxyvinyl)-3-phosphoshikimate. Phosphoenolpyruvate + Shikimate 3-phosphate <=> Orthophosphate + 5-O-(1-Carboxyvinyl)-3-phosphoshikimate (R03460, EC 2.5.1.19). Catalysed by 3-phosphoshikimate 1-carboxyvinyltransferase: ADP71_24360.
7. 5-O-(1-Carboxyvinyl)-3-phosphoshikimate <=> Chorismate. 5-O-(1-Carboxyvinyl)-3-phosphoshikimate <=> Chorismate + Orthophosphate (R01714, EC 4.2.3.5). Catalysed by chorismate synthase: ADP71_10290.

Reaction sequence 4
1. Chorismate <=> Anthranilate. Chorismate + Ammonia <=> Anthranilate + Pyruvate + H2O (R00985, EC 4.1.3.27). Catalysed by anthranilate synthase component I: ADP71_10260; anthranilate synthase component II: ADP71_07960. Alternatively: Chorismate + L-Glutamine <=> Anthranilate + Pyruvate + L-Glutamate (R00986, EC 4.1.3.27). Catalysed by anthranilate synthase component I: ADP71_10260; anthranilate synthase component II: ADP71_07960.
2. Anthranilate <=> N-(5-Phospho-D-ribosyl)anthranilate. N-(5-Phospho-D-ribosyl)anthranilate + Diphosphate <=> Anthranilate + 5-Phospho-alpha-D-ribose 1-diphosphate (R01073, EC 2.4.2.18). Catalysed by anthranilate phosphoribosyltransferase: ADP71_07950.
3. N-(5-Phospho-D-ribosyl)anthranilate <=> 1-(2-Carboxyphenylamino)-1-deoxy-D-ribulose 5-phosphate (R03509, EC 5.3.1.24). Catalysed by phosphoribosylanthranilate isomerase: ADP71_04890.
4. 1-(2-Carboxyphenylamino)-1-deoxy-D-ribulose 5-phosphate <=> Indoleglycerol phosphate. 1-(2-Carboxyphenylamino)-1-deoxy-D-ribulose 5-phosphate <=> Indoleglycerol phosphate + CO2 + H2O (R03508, EC 4.1.1.48). Catalysed by indole-3-glycerol phosphate synthase: ADP71_25260.
5. Indoleglycerol phosphate <=> L-Tryptophan. L-Serine + Indoleglycerol phosphate <=> L-Tryptophan + D-Glyceraldehyde 3-phosphate + H2O (R02722, EC 4.2.1.20). Catalysed by tryptophan synthase alpha chain: ADP71_04920; tryptophan synthase beta chain: ADP71_04900, ADP71_12300.

Reaction sequence 5
1. Acetyl-CoA + Oxaloacetate <=> Citrate. Citrate + CoA <=> Acetyl-CoA + H2O + Oxaloacetate (R00351, EC 2.3.3.1, 2.3.3.5). Catalysed by citrate synthase: ADP71_26190; 2-methylcitrate synthase: ADP71_25710.
2. Citrate <=> cis-Aconitate. Citrate <=> cis-Aconitate + H2O (R01325, EC 4.2.1.3). Catalysed by aconitate hydratase 2 / 2-methylisocitrate dehydratase: ADP71_19240.
3. cis-Aconitate <=> Isocitrate. Isocitrate <=> cis-Aconitate + H2O (R01900, EC 4.2.1.3). Catalysed by aconitate hydratase 2 / 2-methylisocitrate dehydratase: ADP71_19240.
4. Isocitrate <=> Glyoxylate. Isocitrate <=> Succinate + Glyoxylate (R00479, EC 4.1.3.1). Catalysed by isocitrate/methylisocitrate lyase: ADP71_25810.
5. Acetyl-CoA + Glyoxylate <=> (S)-Malate. (S)-Malate + CoA <=> Acetyl-CoA + H2O + Glyoxylate (R00472, EC 2.3.3.9). Catalysed by malate synthase: ADP71_19780.
6. (S)-Malate <=> Oxaloacetate. (S)-Malate + NAD+ <=> Oxaloacetate + NADH + H+ (R00342, EC 1.1.1.37). Catalysed by malate dehydrogenase: ADP71_26270.

Reaction sequence 6
1. L-Aspartate <=> 4-Phospho-L-aspartate. ATP + L-Aspartate <=> ADP + 4-Phospho-L-aspartate (R00480, EC 2.7.2.4). Catalysed by aspartate kinase: ADP71_12600.
2. 4-Phospho-L-aspartate <=> L-Aspartate 4-semialdehyde. L-Aspartate 4-semialdehyde + Orthophosphate + NADP+ <=> 4-Phospho-L-aspartate + NADPH + H+ (R02291, EC 1.2.1.11). Catalysed by aspartate-semialdehyde dehydrogenase: ADP71_21730.
3. L-Aspartate 4-semialdehyde <=> L-Homoserine. L-Homoserine + NAD+ <=> L-Aspartate 4-semialdehyde + NADH + H+ (R01773, EC 1.1.1.3). Catalysed by homoserine dehydrogenase: ADP71_02600. Alternatively: L-Homoserine + NADP+ <=> L-Aspartate 4-semialdehyde + NADPH + H+ (R01775, EC 1.1.1.3). Catalysed by homoserine dehydrogenase: ADP71_02600.
4. L-Homoserine <=> O-Phospho-L-homoserine. ATP + L-Homoserine <=> ADP + O-Phospho-L-homoserine (R01771, EC 2.7.1.39). Catalysed by homoserine kinase type II: ADP71_02670.
5. O-Phospho-L-homoserine <=> L-Threonine. O-Phospho-L-homoserine + H2O <=> L-Threonine + Orthophosphate (R01466, EC 4.2.3.1). Catalysed by threonine synthase: ADP71_10030.

Reaction sequence 7
1. 3-Methyl-2-oxobutanoic acid + Acetyl-CoA <=> alpha-Isopropylmalate. alpha-Isopropylmalate + CoA <=> Acetyl-CoA + 3-Methyl-2-oxobutanoic acid + H2O (R01213, EC 2.3.3.13). Catalysed by 2-isopropylmalate synthase: ADP71_01230.
2. alpha-Isopropylmalate <=> (2R,3S)-3-Isopropylmalate. alpha-Isopropylmalate <=> 2-Isopropylmaleate + H2O (R03968, EC 4.2.1.33). Catalysed by 3-isopropylmalate/(R)-2-methylmalate dehydratase large subunit: ADP71_16190; 3-isopropylmalate/(R)-2-methylmalate dehydratase small subunit: ADP71_16220. Then: (2R,3S)-3-Isopropylmalate <=> 2-Isopropylmaleate + H2O (R04001, EC 4.2.1.33). Catalysed by 3-isopropylmalate/(R)-2-methylmalate dehydratase large subunit: ADP71_16190; 3-isopropylmalate/(R)-2-methylmalate dehydratase small subunit: ADP71_16220.
3. (2R,3S)-3-Isopropylmalate => 4-Methyl-2-oxopentanoate. (2R,3S)-3-Isopropylmalate + NAD+ <=> (2S)-2-Isopropyl-3-oxosuccinate + NADH + H+ (R04426, EC 1.1.1.85). Catalysed by 3-isopropylmalate dehydrogenase: ADP71_16240. Then: 4-Methyl-2-oxopentanoate + CO2 <=> (2S)-2-Isopropyl-3-oxosuccinate (R01652). Non-enzymatic.

Reaction sequence 8
1. D-Glucose 1-phosphate <=> dTDP-glucose. dTTP + D-Glucose 1-phosphate <=> Diphosphate + dTDP-glucose (R02328, EC 2.7.7.24). Catalysed by glucose-1-phosphate thymidylyltransferase: ADP71_03450.
2. dTDP-glucose <=> dTDP-4-oxo-6-deoxy-D-glucose. dTDP-glucose <=> dTDP-4-oxo-6-deoxy-D-glucose + H2O (R06513, EC 4.2.1.46). Catalysed by dTDP-glucose 4,6-dehydratase: ADP71_03460.
3. dTDP-4-oxo-6-deoxy-D-glucose <=> dTDP-4-dehydro-beta-L-rhamnose (R06514, EC 5.1.3.13). Catalysed by dTDP-4-dehydrorhamnose 3,5-epimerase: ADP71_03440.
4. dTDP-4-dehydro-beta-L-rhamnose <=> dTDP-L-rhamnose. dTDP-L-rhamnose + NADP+ <=> dTDP-4-dehydro-beta-L-rhamnose + NADPH + H+ (R02777, EC 1.1.1.133). Catalysed by dTDP-4-dehydrorhamnose reductase: ADP71_03430.

Reaction sequence 9
1. Chorismate <=> Prephenate (R01715, EC 5.4.99.5). Catalysed by chorismate mutase / prephenate dehydratase: ADP71_24020.
2. Prephenate <=> Phenylpyruvate. Prephenate <=> Phenylpyruvate + H2O + CO2 (R01373, EC 4.2.1.51). Catalysed by chorismate mutase / prephenate dehydratase: ADP71_24020.
3. Phenylpyruvate <=> L-Phenylalanine. L-Phenylalanine + 2-Oxoglutarate <=> Phenylpyruvate + L-Glutamate (R00694, EC 2.6.1.57, 2.6.1.9). Catalysed by histidinol-phosphate aminotransferase: ADP71_20300, ADP71_33620; aromatic-amino-acid transaminase: ADP71_22000.

Reaction sequence 10 (genes listed for only part of it)
1. L-Glutamate <=> L-Glutamyl-tRNA(Glu). tRNA(Glu) + L-Glutamate + ATP <=> L-Glutamyl-tRNA(Glu) + Diphosphate + AMP (R05578, EC 6.1.1.17). Catalysed by glutamyl-tRNA synthetase: ADP71_01900.
2. L-Glutamyl-tRNA(Glu) <=> (S)-4-Amino-5-oxopentanoate. L-Glutamyl-tRNA(Glu) + NADPH + H+ <=> (S)-4-Amino-5-oxopentanoate + tRNA(Glu) + NADP+ (R04109, EC 1.2.1.70). Catalysed by glutamyl-tRNA reductase: ADP71_07390.
3. (S)-4-Amino-5-oxopentanoate <=> 5-Aminolevulinate. 5-Aminolevulinate <=> (S)-4-Amino-5-oxopentanoate (R02272, EC 5.4.3.8). Catalysed by glutamate-1-semialdehyde 2,1-aminomutase: ADP71_30560.
4. 5-Aminolevulinate <=> Porphobilinogen. 2 5-Aminolevulinate <=> Porphobilinogen + 2 H2O (R00036, EC 4.2.1.24). Catalysed by porphobilinogen synthase: ADP71_16430.
5. Porphobilinogen <=> Hydroxymethylbilane. 4 Porphobilinogen + H2O <=> Hydroxymethylbilane + 4 Ammonia (R00084, EC 2.5.1.61). Catalysed by hydroxymethylbilane synthase: ADP71_19910.
6. Hydroxymethylbilane <=> Uroporphyrinogen III. Reaction R03165. No gene is listed for this step.
7. Uroporphyrinogen III <=> Coproporphyrinogen III. Uroporphyrinogen III <=> Coproporphyrinogen III + 4 CO2 (R03197, EC 4.1.1.37). Catalysed by uroporphyrinogen decarboxylase: ADP71_05160.
8. Coproporphyrinogen III <=> Protoporphyrinogen IX. Coproporphyrinogen III + Oxygen <=> Protoporphyrinogen IX + 2 CO2 + 2 H2O (R03220, EC 1.3.3.3). Catalysed by coproporphyrinogen III oxidase: ADP71_11460. Alternatively: Coproporphyrinogen III + 2 S-Adenosyl-L-methionine <=> Protoporphyrinogen IX + 2 CO2 + 2 L-Methionine + 2 5'-Deoxyadenosine (R06895, EC 1.3.98.3). Catalysed by oxygen-independent coproporphyrinogen III oxidase: ADP71_05360.
9. Protoporphyrinogen IX => Protoporphyrin. Protoporphyrinogen IX + 3 Quinone <=> Protoporphyrin + 3 Hydroquinone (R09489, EC 1.3.5.3). Catalysed by menaquinone-dependent protoporphyrinogen oxidase: ADP71_15180. Alternatively: Protoporphyrinogen IX + 3 Acceptor <=> Protoporphyrin + 3 Reduced acceptor (R12605, EC 1.3.99.-). Catalysed by protoporphyrinogen IX oxidase: ADP71_30530.
10. Protoporphyrin <=> Heme. Protoporphyrin + Fe2+ <=> Heme + 2 H+ (R00310, EC 4.98.1.1). Catalysed by protoporphyrin/coproporphyrin ferrochelatase: ADP71_28750.

Reaction sequence 11 (genes listed for only part of it)
1. Pyruvate <=> (S)-2-Acetolactate. (S)-2-Acetolactate + CO2 <=> 2 Pyruvate (R00226, EC 2.2.1.6). Catalysed by acetolactate synthase I/II/III large subunit: ADP71_10920; acetolactate synthase I/III small subunit: ADP71_10930.
2. (S)-2-Acetolactate <=> 3-Hydroxy-3-methyl-2-oxobutanoic acid (R05071, EC 1.1.1.86). Catalysed by ketol-acid reductoisomerase: ADP71_10940.
3. 3-Hydroxy-3-methyl-2-oxobutanoic acid <=> (R)-2,3-Dihydroxy-3-methylbutanoate. (R)-2,3-Dihydroxy-3-methylbutanoate + NADP+ <=> 3-Hydroxy-3-methyl-2-oxobutanoic acid + NADPH + H+ (R04440, EC 1.1.1.86). Catalysed by ketol-acid reductoisomerase: ADP71_10940.
Alternative to steps 2-3: (S)-2-Acetolactate => (R)-2,3-Dihydroxy-3-methylbutanoate. (R)-2,3-Dihydroxy-3-methylbutanoate + NADP+ <=> (S)-2-Acetolactate + NADPH + H+ (R04439, EC 1.1.1.86). Catalysed by ketol-acid reductoisomerase: ADP71_10940.
4. (R)-2,3-Dihydroxy-3-methylbutanoate <=> 3-Methyl-2-oxobutanoic acid. (R)-2,3-Dihydroxy-3-methylbutanoate <=> 3-Methyl-2-oxobutanoic acid + H2O (R04441, EC 4.2.1.9). Catalysed by dihydroxy-acid dehydratase: ADP71_08650.
5. 3-Methyl-2-oxobutanoic acid <=> L-Valine. Reaction R01214. No gene is listed for this step.
6. New starting compound: 2-Oxobutanoate <=> (S)-2-Aceto-2-hydroxybutanoate. Pyruvate + 2-Oxobutanoate <=> (S)-2-Aceto-2-hydroxybutanoate + CO2 (R08648, EC 2.2.1.6). Catalysed by acetolactate synthase I/II/III large subunit: ADP71_10920; acetolactate synthase I/III small subunit: ADP71_10930.
7. (S)-2-Aceto-2-hydroxybutanoate <=> (R)-3-Hydroxy-3-methyl-2-oxopentanoate (R05069, EC 1.1.1.86). Catalysed by ketol-acid reductoisomerase: ADP71_10940.
8. (R)-3-Hydroxy-3-methyl-2-oxopentanoate <=> (R)-2,3-Dihydroxy-3-methylpentanoate. (R)-2,3-Dihydroxy-3-methylpentanoate + NADP+ <=> (R)-3-Hydroxy-3-methyl-2-oxopentanoate + NADPH + H+ (R05068, EC 1.1.1.86). Catalysed by ketol-acid reductoisomerase: ADP71_10940.
9. (R)-2,3-Dihydroxy-3-methylpentanoate <=> (S)-3-Methyl-2-oxopentanoic acid. (R)-2,3-Dihydroxy-3-methylpentanoate <=> (S)-3-Methyl-2-oxopentanoic acid + H2O (R05070, EC 4.2.1.9). Catalysed by dihydroxy-acid dehydratase: ADP71_08650.
10. (S)-3-Methyl-2-oxopentanoic acid <=> L-Isoleucine. Reaction R02199. No gene is listed for this step.

Reaction sequence 12 (genes listed for only part of it)
1. GTP <=> 2,5-Diamino-6-(5-phospho-D-ribosylamino)pyrimidin-4(3H)-one. GTP + 4 H2O <=> Formate + 2,5-Diamino-6-(5-phospho-D-ribosylamino)pyrimidin-4(3H)-one + 2 Orthophosphate (R00425, EC 3.5.4.25). Catalysed by GTP cyclohydrolase II: ADP71_11040; 3,4-dihydroxy 2-butanone 4-phosphate synthase / GTP cyclohydrolase II: ADP71_01690.
2. 2,5-Diamino-6-(5-phospho-D-ribosylamino)pyrimidin-4(3H)-one <=> 5-Amino-6-(5'-phosphoribosylamino)uracil. 2,5-Diamino-6-(5-phospho-D-ribosylamino)pyrimidin-4(3H)-one + H2O <=> 5-Amino-6-(5'-phosphoribosylamino)uracil + Ammonia (R03459, EC 3.5.4.26). Catalysed by diaminohydroxyphosphoribosylaminopyrimidine deaminase / 5-amino-6-(5-phosphoribosylamino)uracil reductase: ADP71_03470.
3. 5-Amino-6-(5'-phosphoribosylamino)uracil <=> 5-Amino-6-(5'-phospho-D-ribitylamino)uracil. 5-Amino-6-(5'-phospho-D-ribitylamino)uracil + NADP+ <=> 5-Amino-6-(5'-phosphoribosylamino)uracil + NADPH + H+ (R03458, EC 1.1.1.193). Catalysed by diaminohydroxyphosphoribosylaminopyrimidine deaminase / 5-amino-6-(5-phosphoribosylamino)uracil reductase: ADP71_03470.
4. 5-Amino-6-(5'-phospho-D-ribitylamino)uracil <=> 5-Amino-6-(1-D-ribitylamino)uracil. Reaction R07280. No gene is listed for this step.
5. New starting compound: D-Ribulose 5-phosphate <=> L-3,4-Dihydroxybutan-2-one 4-phosphate. D-Ribulose 5-phosphate <=> L-3,4-Dihydroxybutan-2-one 4-phosphate + Formate (R07281, EC 4.1.99.12). Catalysed by 3,4-dihydroxy 2-butanone 4-phosphate synthase / GTP cyclohydrolase II: ADP71_01690.
6. 5-Amino-6-(1-D-ribitylamino)uracil + L-3,4-Dihydroxybutan-2-one 4-phosphate <=> 6,7-Dimethyl-8-(D-ribityl)lumazine. 5-Amino-6-(1-D-ribitylamino)uracil + L-3,4-Dihydroxybutan-2-one 4-phosphate <=> 6,7-Dimethyl-8-(D-ribityl)lumazine + 2 H2O + Orthophosphate (R04457, EC 2.5.1.78). Catalysed by 6,7-dimethyl-8-ribityllumazine synthase: ADP71_12940.
7. 6,7-Dimethyl-8-(D-ribityl)lumazine <=> Riboflavin. 2 6,7-Dimethyl-8-(D-ribityl)lumazine <=> Riboflavin + 5-Amino-6-(1-D-ribitylamino)uracil (R00066, EC 2.5.1.9). Catalysed by riboflavin synthase: ADP71_01700.
8. Riboflavin <=> FMN. ATP + Riboflavin <=> ADP + FMN (R00549, EC 2.7.1.26). Catalysed by riboflavin kinase / FMN adenylyltransferase: ADP71_04360.
9. FMN <=> FAD. ATP + FMN <=> Diphosphate + FAD (R00161, EC 2.7.7.2). Catalysed by riboflavin kinase / FMN adenylyltransferase: ADP71_04360.

Reaction sequence 13 (genes listed for only part of it)
1. D-Glyceraldehyde 3-phosphate + Pyruvate <=> 1-Deoxy-D-xylulose 5-phosphate. Pyruvate + D-Glyceraldehyde 3-phosphate <=> 1-Deoxy-D-xylulose 5-phosphate + CO2 (R05636, EC 2.2.1.7). Catalysed by 1-deoxy-D-xylulose-5-phosphate synthase: ADP71_32680.
2. 1-Deoxy-D-xylulose 5-phosphate <=> 2-C-Methyl-D-erythritol 4-phosphate. 2-C-Methyl-D-erythritol 4-phosphate + NADP+ <=> 1-Deoxy-D-xylulose 5-phosphate + NADPH + H+ (R05688, EC 1.1.1.267). Catalysed by 1-deoxy-D-xylulose-5-phosphate reductoisomerase: ADP71_00840.
3. 2-C-Methyl-D-erythritol 4-phosphate <=> 4-(Cytidine 5'-diphospho)-2-C-methyl-D-erythritol. 2-C-Methyl-D-erythritol 4-phosphate + CTP <=> 4-(Cytidine 5'-diphospho)-2-C-methyl-D-erythritol + Diphosphate (R05633, EC 2.7.7.60). Catalysed by 2-C-methyl-D-erythritol 4-phosphate cytidylyltransferase: ADP71_24130.
4. 4-(Cytidine 5'-diphospho)-2-C-methyl-D-erythritol <=> 2-Phospho-4-(cytidine 5'-diphospho)-2-C-methyl-D-erythritol. 4-(Cytidine 5'-diphospho)-2-C-methyl-D-erythritol + ATP <=> 2-Phospho-4-(cytidine 5'-diphospho)-2-C-methyl-D-erythritol + ADP (R05634, EC 2.7.1.148). Catalysed by 4-diphosphocytidyl-2-C-methyl-D-erythritol kinase: ADP71_26480.
5. 2-Phospho-4-(cytidine 5'-diphospho)-2-C-methyl-D-erythritol <=> 2-C-Methyl-D-erythritol 2,4-cyclodiphosphate. 2-Phospho-4-(cytidine 5'-diphospho)-2-C-methyl-D-erythritol <=> 2-C-Methyl-D-erythritol 2,4-cyclodiphosphate + CMP (R05637, EC 4.6.1.12). Catalysed by 2-C-methyl-D-erythritol 2,4-cyclodiphosphate synthase: ADP71_24120.
6. 2-C-Methyl-D-erythritol 2,4-cyclodiphosphate <=> 1-Hydroxy-2-methyl-2-butenyl 4-diphosphate. 2-C-Methyl-D-erythritol 2,4-cyclodiphosphate + 2 Reduced ferredoxin <=> 1-Hydroxy-2-methyl-2-butenyl 4-diphosphate + H2O + 2 Oxidized ferredoxin (R08689, EC 1.17.7.1). Catalysed by (E)-4-hydroxy-3-methylbut-2-enyl-diphosphate synthase: ADP71_24220. Alternatively: 1-Hydroxy-2-methyl-2-butenyl 4-diphosphate + H2O + Oxidized flavodoxin <=> 2-C-Methyl-D-erythritol 2,4-cyclodiphosphate + Reduced flavodoxin (R10859, EC 1.17.7.3). Catalysed by (E)-4-hydroxy-3-methylbut-2-enyl-diphosphate synthase: ADP71_24220.
7. 1-Hydroxy-2-methyl-2-butenyl 4-diphosphate <=> Isopentenyl diphosphate. 1-Hydroxy-2-methyl-2-butenyl 4-diphosphate + 2 Reduced ferredoxin + 2 H+ <=> Isopentenyl diphosphate + 2 Oxidized ferredoxin + H2O (R05884, EC 1.17.7.4). Catalysed by 4-hydroxy-3-methylbut-2-en-1-yl diphosphate reductase: ADP71_24640.
8. Isopentenyl diphosphate <=> Dimethylallyl diphosphate. Reaction R01123. No gene is listed for this step.

Reaction sequence 14 (genes listed for only part of it)
1. L-Aspartate <=> 4-Phospho-L-aspartate. Reaction R00480 (ADP71_12600), as in step 1 of reaction sequence 6.
2. 4-Phospho-L-aspartate <=> L-Aspartate 4-semialdehyde. Reaction R02291 (ADP71_21730), as in step 2 of reaction sequence 6.
3. L-Aspartate 4-semialdehyde <=> (2S,4S)-4-Hydroxy-2,3,4,5-tetrahydrodipicolinate. L-Aspartate 4-semialdehyde + Pyruvate <=> (2S,4S)-4-Hydroxy-2,3,4,5-tetrahydrodipicolinate + H2O (R10147, EC 4.3.3.7). Catalysed by 4-hydroxy-tetrahydrodipicolinate synthase: ADP71_09690, ADP71_19100.
4. (2S,4S)-4-Hydroxy-2,3,4,5-tetrahydrodipicolinate <=> 2,3,4,5-Tetrahydrodipicolinate. 2,3,4,5-Tetrahydrodipicolinate + NAD+ + H2O <=> (2S,4S)-4-Hydroxy-2,3,4,5-tetrahydrodipicolinate + NADH + H+ (R04198, EC 1.17.1.8). Catalysed by 4-hydroxy-tetrahydrodipicolinate reductase: ADP71_10810. Alternatively: 2,3,4,5-Tetrahydrodipicolinate + NADP+ + H2O <=> (2S,4S)-4-Hydroxy-2,3,4,5-tetrahydrodipicolinate + NADPH + H+ (R04199, EC 1.17.1.8). Catalysed by 4-hydroxy-tetrahydrodipicolinate reductase: ADP71_10810.
5. 2,3,4,5-Tetrahydrodipicolinate <=> LL-2,6-Diaminoheptanedioate. Reaction R07613. No gene is listed for this step.
6. LL-2,6-Diaminoheptanedioate <=> meso-2,6-Diaminoheptanedioate (R02735, EC 5.1.1.7). Catalysed by diaminopimelate epimerase: ADP71_07860.
7. meso-2,6-Diaminoheptanedioate <=> L-Lysine. meso-2,6-Diaminoheptanedioate <=> L-Lysine + CO2 (R00451, EC 4.1.1.20). Catalysed by diaminopimelate decarboxylase: ADP71_33690.

Reaction sequence 15 (genes listed for only part of it)
1. L-Glutamyl-tRNA(Glu) <=> (S)-4-Amino-5-oxopentanoate. Reaction R04109 (ADP71_07390), as in step 2 of reaction sequence 10.
2. (S)-4-Amino-5-oxopentanoate <=> 5-Aminolevulinate. Reaction R02272 (ADP71_30560), as in step 3 of reaction sequence 10.
3. 5-Aminolevulinate <=> Porphobilinogen. Reaction R00036 (ADP71_16430), as in step 4 of reaction sequence 10.
4. Porphobilinogen <=> Hydroxymethylbilane. Reaction R00084 (ADP71_19910), as in step 5 of reaction sequence 10.
5. Hydroxymethylbilane <=> Uroporphyrinogen III. Reaction R03165. No gene is listed for this step.
6. Uroporphyrinogen III <=> Precorrin 2. 2 S-Adenosyl-L-methionine + Uroporphyrinogen III <=> 2 S-Adenosyl-L-homocysteine + Precorrin 2 (R03194, EC 2.1.1.107). Catalysed by uroporphyrin-III C-methyltransferase / precorrin-2 dehydrogenase / sirohydrochlorin ferrochelatase: ADP71_27160; uroporphyrin-III C-methyltransferase: ADP71_19860.
7. Precorrin 2 <=> Sirohydrochlorin. Precorrin 2 + NAD+ <=> Sirohydrochlorin + NADH + H+ (R03947, EC 1.3.1.76). Catalysed by uroporphyrin-III C-methyltransferase / precorrin-2 dehydrogenase / sirohydrochlorin ferrochelatase: ADP71_27160.
8. Sirohydrochlorin <=> Siroheme. Siroheme + 2 H+ <=> Fe2+ + Sirohydrochlorin (R02864, EC 4.99.1.4). Catalysed by uroporphyrin-III C-methyltransferase / precorrin-2 dehydrogenase / sirohydrochlorin ferrochelatase: ADP71_27160.

Reaction sequence 16 (genes listed for only part of it)
1. Ammonia <=> L-Glutamine. ATP + L-Glutamate + Ammonia <=> ADP + Orthophosphate + L-Glutamine (R00253, EC 6.3.1.2). Catalysed by glutamine synthetase: ADP71_08970, ADP71_10770, ADP71_19500, ADP71_22690.
2. L-Glutamine <=> Carbamoyl phosphate. 2 ATP + L-Glutamine + HCO3- + H2O <=> 2 ADP + Orthophosphate + L-Glutamate + Carbamoyl phosphate (R00575, EC 6.3.5.5). Catalysed by carbamoyl-phosphate synthase large subunit: ADP71_00080; carbamoyl-phosphate synthase small subunit: ADP71_00050.
3. Carbamoyl phosphate <=> L-Citrulline. Carbamoyl phosphate + L-Ornithine <=> Orthophosphate + L-Citrulline (R01398, EC 2.1.3.3). Catalysed by ornithine carbamoyltransferase: ADP71_05810.
4. L-Citrulline <=> N-(L-Arginino)succinate. ATP + L-Citrulline + L-Aspartate <=> AMP + Diphosphate + N-(L-Arginino)succinate (R01954, EC 6.3.4.5). Catalysed by argininosuccinate synthase: ADP71_18760.
5. N-(L-Arginino)succinate <=> L-Arginine. N-(L-Arginino)succinate <=> Fumarate + L-Arginine (R01086, EC 4.3.2.1). Catalysed by argininosuccinate lyase: ADP71_14540.
6. L-Arginine <=> CO2 + Ammonia. Reaction R13308. No gene is listed for this step.

Reaction sequence 17 (genes listed for only part of it)
1. Dimethylallyl diphosphate + Isopentenyl diphosphate <=> Geranyl diphosphate. Dimethylallyl diphosphate + Isopentenyl diphosphate <=> Diphosphate + Geranyl diphosphate (R01658, EC 2.5.1.1). Catalysed by farnesyl diphosphate synthase: ADP71_29350.
2. Geranyl diphosphate + Isopentenyl diphosphate <=> trans,trans-Farnesyl diphosphate. Geranyl diphosphate + Isopentenyl diphosphate <=> Diphosphate + trans,trans-Farnesyl diphosphate (R02003, EC 2.5.1.10). Catalysed by farnesyl diphosphate synthase: ADP71_29350.
3. trans,trans-Farnesyl diphosphate + Isopentenyl diphosphate <=> Geranylgeranyl diphosphate. Reaction R02061. No gene is listed for this step.

Further reactions
3-Oxo-OPC8-CoA <=> OPC6-CoA. OPC6-CoA + Acetyl-CoA <=> CoA + 3-Oxo-OPC8-CoA (R07891, EC 2.3.1.16). Catalysed by acetyl-CoA acyltransferase: ADP71_01320.
3-Oxo-OPC6-CoA <=> OPC4-CoA. OPC4-CoA + Acetyl-CoA <=> CoA + 3-Oxo-OPC6-CoA (R07895, EC 2.3.1.16). Catalysed by acetyl-CoA acyltransferase: ADP71_01320.
3-Oxo-OPC4-CoA <=> (+)-7-Isojasmonic acid CoA. (+)-7-Isojasmonic acid CoA + Acetyl-CoA <=> CoA + 3-Oxo-OPC4-CoA (R07899, EC 2.3.1.16). Catalysed by acetyl-CoA acyltransferase: ADP71_01320.
Geranylgeranyl diphosphate <=> Prephytoene diphosphate. 2 Geranylgeranyl diphosphate <=> Diphosphate + Prephytoene diphosphate (R02065, EC 2.5.1.32). Catalysed by 15-cis-phytoene synthase: ADP71_05640.
Prephytoene diphosphate <=> 15-cis-Phytoene. Prephytoene diphosphate <=> Diphosphate + 15-cis-Phytoene (R04218, EC 2.5.1.32). Catalysed by 15-cis-phytoene synthase: ADP71_05640.
Acetyl-CoA <=> Acetoacetyl-CoA. 2 Acetyl-CoA <=> CoA + Acetoacetyl-CoA (R00238, EC 2.3.1.16, 2.3.1.9). Catalysed by acetyl-CoA C-acetyltransferase: ADP71_12340; acetyl-CoA acyltransferase: ADP71_01320.
trans-Anhydromevalonate 5-phosphate <=> Isopentenyl phosphate. trans-Anhydromevalonate 5-phosphate <=> Isopentenyl phosphate + CO2 (R12895, EC 4.1.1.126). Catalysed by flavin prenyltransferase: ADP71_09800.
2-Phosphoglycolate <=> Glycolate. 2-Phosphoglycolate + H2O <=> Glycolate + Orthophosphate (R01334, EC 3.1.3.18). Catalysed by phosphoglycolate phosphatase: ADP71_00500, ADP71_12960, ADP71_20910.
Glycolate + Oxygen <=> Glyoxylate + Hydrogen peroxide (R00475, EC 1.1.3.15). Catalysed by glycolate dehydrogenase FAD-linked subunit: ADP71_06160; glycolate dehydrogenase FAD-binding subunit: ADP71_06130; glycolate dehydrogenase iron-sulfur subunit: ADP71_06120.
Glyoxylate + L-Glutamate <=> 2-Oxoglutarate + Glycine. Glycine + 2-Oxoglutarate <=> Glyoxylate + L-Glutamate (R00372, EC 2.6.1.-). Catalysed by 2-aminoadipate transaminase: ADP71_02190.
Glycine <=> L-Serine. 5,10-Methylenetetrahydrofolate + Glycine + H2O <=> Tetrahydrofolate + L-Serine (R00945, EC 2.1.2.1). Catalysed by glycine hydroxymethyltransferase: ADP71_06770, ADP71_13900.
Hydroxypyruvate <=> D-Glycerate. D-Glycerate + NAD+ <=> Hydroxypyruvate + NADH + H+ (R01388, EC 1.1.1.29). Catalysed by glycerate dehydrogenase: ADP71_29610.
Glycine <=> Ammonia. Glycine + Tetrahydrofolate + NAD+ <=> 5,10-Methylenetetrahydrofolate + Ammonia + CO2 + NADH + H+ (R01221, EC 1.4.1.27). Catalysed by glycine cleavage system P protein (glycine dehydrogenase): ADP71_32250; dihydrolipoyl dehydrogenase: ADP71_19400, ADP71_26130, ADP71_26560; glycine cleavage system T protein (aminomethyltransferase): ADP71_32180; glycine cleavage system H protein: ADP71_32190.
Demethylmenaquinol <=> Menaquinol. Demethylmenaquinol + S-Adenosyl-L-methionine <=> Menaquinol + S-Adenosyl-L-homocysteine (R09736, EC 2.1.1.163). Catalysed by demethylmenaquinone methyltransferase / 2-methoxy-6-polyprenyl-1,4-benzoquinol methylase: ADP71_16700.
D-Mannose 6-phosphate <=> D-Mannose 1-phosphate (R01818, EC 5.4.2.8). Catalysed by phosphomannomutase / phosphoglucomutase: ADP71_07940.
Anthraniloyl-CoA <=> 2-Methylquinolin-4-ol. Anthraniloyl-CoA + 2 Malonyl-CoA <=> 2-Methylquinolin-4-ol + 3 CO2 + 3 CoA (R12049, EC 2.3.1.-). Catalysed by acyl carrier protein: ADP71_22020.
Indoleglycerol phosphate <=> Indole. Indoleglycerol phosphate <=> Indole + D-Glyceraldehyde 3-phosphate (R02340, EC 4.2.1.20). Catalysed by tryptophan synthase alpha chain: ADP71_04920; tryptophan synthase beta chain: ADP71_04900, ADP71_12300.
L-Methionine <=> S-Adenosyl-L-methionine. Orthophosphate + Diphosphate + S-Adenosyl-L-methionine <=> ATP + L-Methionine + H2O (R00177, EC 2.5.1.6). Catalysed by S-adenosylmethionine synthetase: ADP71_27780.

Name of this pathway: Biosynthesis of secondary metabolites - Vitreoscilla sp. C1
KEGG pathway vit01110
Class: Pathway map
